A KEGG organism pathway
Organism: Sporomusa rhizae (Prokaryotes > Bacteria > other Bacillota > Sporomusa)
The steps and any description are KEGG's general ones. This genome's genes are matched to them by orthology.
Only part of this genome's gene assignments is listed here.

Reactions
Nitrate => Nitrite. Nitrite + Acceptor + H2O <=> Nitrate + Reduced acceptor (R00798, EC 1.7.99.-). Catalysed by nitrate reductase (cytochrome): napA (SRRS_08470).
Nitrate => Nitrite. 2 Ferrocytochrome + Nitrate <=> 2 Ferricytochrome + Nitrite + H2O (R03071, EC 1.9.6.1). Catalysed by nitrate reductase (cytochrome): napA.

This pathway is Nitrogen cycle - Sporomusa rhizae.
KEGG pathway srha01310
Class: Pathway map

This map is essentially the same as map00910 Nitrogen metabolism, but an emphasis here is how chemical compounds are transformed as a biogeochemical cycle and how different microorganisms are involved in specific transformation processes represented by KEGG module M numbers. They include: nitrogen fixation of converting atmospheric nitrogen to ammonia by diazotrophs, such as Rhizobium and Klebsiella, nitrification or oxidation of ammonia to nitrite and nitrate by denitrifying bacteria, such as Nitrosospira, denitrification or reduction of nitrate ultimately to molecular nitrogen by denitrifying bacteria, such as Pseudomonas, dissimilatory nitrate reduction from nitrate to ammonia by many bacteria including Enterobacteria, and annamox or anaerobic ammonium oxidation for conversion of nitrite and ammonium ion directly to molecular nitrogen by certain Planctomycetota. In the nitrogen cycle, eukaryotes are involved only in the energy-consuming assimilatory nitrate reduction. More details of organism groups responsible for each transformation step can be viewed from Taxonomy mapping.
